KBase model GCF_000504125.1: Galactose metabolism
Organism: Enterococcus mundtii QU 25
10 reactions and 12 genes.
The model file names no subsystems; reactions are grouped by the subsystem or pathway that their identifiers have in BiGG, VMH, KEGG or MetaCyc, so a group may be only a fragment of its pathway.

1. ATP:D-tagatose-6-phosphate 1-phosphotransferase, EC 2.7.1.11, 2.7.1.144, 2.7.1.56
   ATP + D-Tagatose 6-phosphate ⇌ ADP + H+ + D-Tagatose 1,6-biphosphate  (cytosol)
   Genes: (EMQU_RS07905 and EMQU_RS02275) or (EMQU_RS08165 and EMQU_RS04895)

2. D-tagatose 1,6-bisphosphate D-glyceraldehyde-3-phosphate-lyase (glycerone-phosphate-forming), EC 4.1.2.40
   D-Tagatose 1,6-biphosphate ⇌ Glycerone-phosphate + Glyceraldehyde3-phosphate  (cytosol)
   Genes: EMQU_RS02305 and EMQU_RS02290

3. UDPglucose 4-epimerase, EC 5.1.3.2
   UDP-glucose ⇌ UDP-galactose  (cytosol)
   Genes: EMQU_RS04460 and EMQU_RS08440

4. UTP:alpha-D-galactose-1-phosphate uridylyltransferase, EC 2.7.7.10
   UTP + D-Galactose 1-phosphate ⇌ PPi + UDP-galactose  (cytosol)
   Genes: EMQU_RS08435

5. a-galactosidase (stachyose), EC 3.2.1.22
   H2O + Stachyose → Galactose + Melitose  (cytosol)
   Genes: EMQU_RS07810

6. melibiose galactohydrolase, EC 3.2.1.22
   H2O + Melibiose ⇌ D-Glucose + Galactose  (cytosol)
   Genes: EMQU_RS07810

7. ATP:D-galactose 1-phosphotransferase, EC 2.7.1.6
   ATP + Galactose ⇌ ADP + H+ + D-Galactose 1-phosphate  (cytosol)
   Genes: EMQU_RS02515

8. Raffinose galactohydrolase, EC 3.2.1.22
   H2O + Melitose → Sucrose + Galactose  (cytosol)
   Genes: EMQU_RS07810

9. Lactose 6-phosphate 6-phosphogalactohydrolase, EC 3.2.1.85
   H2O + Lactose-6-phosphate → beta-D-Glucose + 6-Phospho-D-galactose  (cytosol)
   Genes: EMQU_RS08090

10. rxn03838, EC 3.2.1.22
   H2O + Manninotriose → Galactose + Melibiose  (cytosol)
   Genes: EMQU_RS07810